YL58 (AGStecher/OMM12-Resource): glucose and glucose-1-phosphate degradation
Organism: Blautia producta
8 reactions and 4 genes.

1. ATP:D-glucose 6-phosphotransferase (rxn00216_c0), EC 2.7.1.1, 2.7.1.2
   D-Glucose + ATP → H+ + ADP + D-glucose-6-phosphate  (cytosol)
   Genes: QQQ91997_1

2. alpha-D-Glucose 1-phosphate 1,6-phosphomutase (rxn00704_c0), EC 5.4.2.2, 2.7.5.1
   Glucose-1-phosphate ⇌ D-glucose-6-phosphate  (cytosol)
   Genes: QQQ94244_1 or QQQ95633_1

3. D-Ribose 1,5-phosphomutase (rxn00778_c0), EC 5.4.2.7, 2.7.5.6
   Ribose 1-phosphate ⇌ ribose-5-phosphate  (cytosol)
   Genes: QQQ93650_1 or QQQ94244_1 or QQQ95633_1

4. ATP:beta-D-glucose 6-phosphotransferase (rxn01169_c0), EC 2.7.1.1, 2.7.1.2
   beta-D-Glucose + ATP → H+ + ADP + beta-D-Glucose 6-phosphate  (cytosol)
   Genes: QQQ91997_1

5. alpha-D-glucose 1,6-phosphomutase (rxn12204_c0), EC 5.4.2.2, 2.7.5.1
   Glucose-1-phosphate ⇌ beta-D-Glucose 6-phosphate  (cytosol)
   Genes: QQQ94244_1 or QQQ95633_1

6. alpha-D-Hexose 1-phosphate 1,6-phosphomutase (rxn02379_c0), EC 5.4.2.2, 2.7.5.1
   alpha-D-Hexose 1-phosphate ⇌ alpha-D-Hexose 6-phosphate  (cytosol)
   Genes: QQQ94244_1 or QQQ95633_1

7. D-Ribose 1,5-phosphomutase (rxn15115_c0), EC 5.4.2.7, 2.7.5.6
   Ribose 1-phosphate ⇌ alpha-D-Ribose 5-phosphate  (cytosol)
   Genes: QQQ93650_1 or QQQ94244_1 or QQQ95633_1

8. ATP:alpha-D-glucose 6-phosphotransferase (rxn15249_c0), EC 2.7.1.1, 2.7.1.2
   ATP + ALPHA-D-GLUCOSE → H+ + ADP + 6-O-phosphonato-alpha-D-glucopyranose  (cytosol)
   Genes: QQQ91997_1

Genes: QQQ91997_1, QQQ94244_1, QQQ95633_1, QQQ93650_1